KBase model GCF_001593245.1: Reactions with no subsystem (part 2 of 2)
Organism: Aeromonas veronii
225 reactions and 199 genes.

112. 8-methyl-3-hydroxy-decanoyl-ACP hydro-lyase, EC 4.2.1.0
   8-methyl-3-hydroxy-decanoyl-ACP -> H2O + 8-methyl-trans-dec-2-enoyl-ACP  (cytosol)

113. 8-methyl-trans-dec-2-enoyl-ACP:NAD+ oxidoreductase (A-specific), EC 1.3.1.0
   NADH + H+ + 8-methyl-trans-dec-2-enoyl-ACP -> NAD + 8-methyl-decanoyl-ACP  (cytosol)

114. 8-methyl-decanoyl-ACP:malonyl-[acyl-carrier-protein] C-acyltransferase (decarboxylating), EC 2.3.1.0
   Malonyl-acyl-carrierprotein- + 8-methyl-decanoyl-ACP -> CO2 + ACP + 10-methyl-3-oxo-dodecanoyl-ACP  (cytosol)
   Genes: AMS64_RS17205 and AMS64_RS18705 and AMS64_RS09820 and AMS64_RS09840

115. 10-methyl-3-oxo-dodecanoyl-ACP:NADP+ oxidoreductase, EC 1.1.1.0
   NADPH + H+ + 10-methyl-3-oxo-dodecanoyl-ACP <-> NADP + 10-methyl-3-hydroxy-dodecanoyl-ACP  (cytosol)
   Genes: AMS64_RS19945 and AMS64_RS15950 and AMS64_RS09830 and AMS64_RS04075 and AMS64_RS09685

116. 10-methyl-3-hydroxy-dodecanoyl-ACP hydro-lyase, EC 4.2.1.0
   10-methyl-3-hydroxy-dodecanoyl-ACP -> H2O + 10-methyl-trans-dodec-2-enoyl-ACP  (cytosol)

117. 10-methyl-trans-dodec-2-enoyl-ACP:NAD+ oxidoreductase (A-specific), EC 1.3.1.0
   NADH + H+ + 10-methyl-trans-dodec-2-enoyl-ACP -> NAD + 10-methyl-dodecanoyl-ACP  (cytosol)

118. 10-methyl-dodecanoyl-ACP:malonyl-[acyl-carrier-protein] C-acyltransferase (decarboxylating), EC 2.3.1.0
   Malonyl-acyl-carrierprotein- + 10-methyl-dodecanoyl-ACP -> CO2 + ACP + 12-methyl-3-oxo-tetra-decanoyl-ACP  (cytosol)
   Genes: AMS64_RS17205 and AMS64_RS18705 and AMS64_RS09820 and AMS64_RS09840

119. 12-methyl-3-oxo-tetra-decanoyl-ACP:NADP+ oxidoreductase, EC 1.1.1.0
   NADPH + H+ + 12-methyl-3-oxo-tetra-decanoyl-ACP <-> NADP + 12-methyl-3-hydroxy-tetra-decanoyl-ACP  (cytosol)
   Genes: AMS64_RS19945 and AMS64_RS15950 and AMS64_RS09830 and AMS64_RS04075 and AMS64_RS09685

120. 12-methyl-3-hydroxy-tetra-decanoyl-ACP hydro-lyase, EC 4.2.1.0
   12-methyl-3-hydroxy-tetra-decanoyl-ACP -> H2O + 12-methyl-trans-tetra-dec-2-enoyl-ACP  (cytosol)

121. 12-methyl-trans-tetra-dec-2-enoyl-ACP:NAD+ oxidoreductase (A-specific), EC 1.3.1.0
   NADH + H+ + 12-methyl-trans-tetra-dec-2-enoyl-ACP -> NAD + 12-methyl-tetra-decanoyl-ACP  (cytosol)

122. 12-methyl-tetra-decanoyl-ACP:malonyl-[acyl-carrier-protein] C-acyltransferase (decarboxylating), EC 2.3.1.0
   Malonyl-acyl-carrierprotein- + 12-methyl-tetra-decanoyl-ACP -> CO2 + ACP + 14-methyl-3-oxo-hexa-decanoyl-ACP  (cytosol)
   Genes: AMS64_RS17205 and AMS64_RS18705 and AMS64_RS09820 and AMS64_RS09840

123. 14-methyl-3-oxo-hexa-decanoyl-ACP:NADP+ oxidoreductase, EC 1.1.1.0
   NADPH + H+ + 14-methyl-3-oxo-hexa-decanoyl-ACP <-> NADP + 14-methyl-3-hydroxy-hexa-decanoyl-ACP  (cytosol)
   Genes: AMS64_RS19945 and AMS64_RS15950 and AMS64_RS09830 and AMS64_RS04075 and AMS64_RS09685

124. 14-methyl-3-hydroxy-hexa-decanoyl-ACP hydro-lyase, EC 4.2.1.0
   14-methyl-3-hydroxy-hexa-decanoyl-ACP -> H2O + 14-methyl-trans-hexa-dec-2-enoyl-ACP  (cytosol)

125. 14-methyl-trans-hexa-dec-2-enoyl-ACP:NAD+ oxidoreductase (A-specific), EC 1.3.1.0
   NADH + H+ + 14-methyl-trans-hexa-dec-2-enoyl-ACP -> NAD + 14-methyl-hexa-decanoyl-ACP  (cytosol)

126. anteisoheptadecanoyl-lipoteichoic acid synthesis (n=24), linked, N-acetylglucosamine substituted, EC 2.7.8.-
   24 UDP-N-acetylglucosamine + Anteisoheptadecanoyllipoteichoic acid (n=24), linked, unsubstituted <-> 24 UDP + Anteisoheptadecanoyllipoteichoic acid (n=24), linked, N-acetyl-D-glucosamine  (cytosol)
   Genes: AMS64_RS16595

127. citrate hydroxymutase, EC 4.2.1.3
   Citrate <-> Isocitrate  (cytosol)
   Genes: AMS64_RS03400

128. DNA replication
   -> DNA replication  (cytosol)
   Genes: AMS64_RS16865 and AMS64_RS09310 and AMS64_RS06235 and AMS64_RS04030 and AMS64_RS16870 and AMS64_RS20975 and AMS64_RS19835 and AMS64_RS17975 and AMS64_RS09800 and AMS64_RS08520 and AMS64_RS12310 and AMS64_RS17650 and AMS64_RS00430 and AMS64_RS17640 and AMS64_RS00415 and AMS64_RS00425 and AMS64_RS04035 and AMS64_RS01790 and AMS64_RS01480 and AMS64_RS06995

129. rxn12008, EC 2.5.1.-
   Isopentenyldiphosphate + all-trans-Heptaprenyl diphosphate -> PPi + H+ + Farnesylfarnesylgeraniol  (cytosol)
   Genes: AMS64_RS19400

130. aminopeptidase, EC 3.4.13.18
   H2O + gly-asp-L <-> Glycine + L-Aspartate  (cytosol)
   Genes: AMS64_RS18055 or AMS64_RS02355 or AMS64_RS09540 or AMS64_RS19310 or (AMS64_RS11645 and AMS64_RS11640) or AMS64_RS14730

131. Gly-Phe aminopeptidase, EC 3.4.11.2
   H2O + Gly-Phe <-> Glycine + L-Phenylalanine  (cytosol)
   Genes: AMS64_RS18055 or AMS64_RS02355 or AMS64_RS09540 or AMS64_RS19310 or (AMS64_RS11645 and AMS64_RS11640) or AMS64_RS14730

132. aminopeptidase, EC 3.4.13.18
   H2O + L-alanylglycine <-> Glycine + L-Alanine  (cytosol)
   Genes: AMS64_RS18055 or AMS64_RS02355 or AMS64_RS09540 or AMS64_RS19310 or (AMS64_RS11645 and AMS64_RS11640) or AMS64_RS14730

133. Gly-Try aminopeptidase, EC 3.4.11.2
   H2O + Gly-Tyr <-> Glycine + L-Tyrosine  (cytosol)
   Genes: AMS64_RS18055 or AMS64_RS02355 or AMS64_RS09540 or AMS64_RS19310 or (AMS64_RS11645 and AMS64_RS11640) or AMS64_RS14730

134. aminopeptidase, EC 3.4.13.18
   H2O + Gly-Gln <-> Glycine + L-Glutamine  (cytosol)
   Genes: AMS64_RS18055 or AMS64_RS02355 or AMS64_RS09540 or AMS64_RS19310 or (AMS64_RS11645 and AMS64_RS11640) or AMS64_RS14730

135. Gly-Cys aminopeptidase, EC 3.4.11.2
   H2O + Gly-Cys <-> Glycine + L-Cysteine  (cytosol)
   Genes: AMS64_RS18055 or AMS64_RS02355 or AMS64_RS09540 or AMS64_RS19310 or (AMS64_RS11645 and AMS64_RS11640) or AMS64_RS14730

136. methionyl aminopeptidase
   H2O + gly-glu-L <-> L-Glutamate + Glycine  (cytosol)
   Genes: AMS64_RS18055 or AMS64_RS02355 or AMS64_RS09540 or AMS64_RS19310 or (AMS64_RS11645 and AMS64_RS11640) or AMS64_RS14730

137. 10-Formyltetrahydrofolate:L-glutamate ligase (ADP-forming), EC 6.3.2.12, 6.3.2.17
   ATP + L-Glutamate + 10-Formyltetrahydrofolate -> ADP + Phosphate + H+ + 10-Formyl-THF-L-glutamate  (cytosol)
   Genes: AMS64_RS11535

138. methionyl aminopeptidase
   H2O + ala-L-glu-L <-> L-Glutamate + L-Alanine  (cytosol)
   Genes: AMS64_RS18055 or AMS64_RS02355 or AMS64_RS09540 or AMS64_RS19310 or (AMS64_RS11645 and AMS64_RS11640) or AMS64_RS14730

139. 4-Hydroxy-L-glutamate:2-oxoglutarate aminotransferase, EC 2.6.1.23
   2-Oxoglutarate + 4-Hydroxy-L-glutamate <-> L-Glutamate + 4-Hydroxy-2-oxoglutarate  (cytosol)
   Genes: AMS64_RS12385

140. gamma-glutamyltranspeptidase family protein, EC 2.3.2.2
   L-Glutamate + H+ + L-3-Cyanoalanine -> H2O + CO2 + gamma-Glutamyl-3-aminopropiononitrile  (cytosol)
   Genes: AMS64_RS17115

141. methionyl aminopeptidase
   H2O + ala-L-Thr-L <-> L-Alanine + L-Threonine  (cytosol)
   Genes: AMS64_RS18055 or AMS64_RS02355 or AMS64_RS09540 or AMS64_RS19310 or (AMS64_RS11645 and AMS64_RS11640) or AMS64_RS14730

142. aminopeptidase, EC 3.4.13.18
   H2O + Ala-Gln <-> L-Alanine + L-Glutamine  (cytosol)
   Genes: AMS64_RS18055 or AMS64_RS02355 or AMS64_RS09540 or AMS64_RS19310 or (AMS64_RS11645 and AMS64_RS11640) or AMS64_RS14730

143. aminopeptidase, EC 3.4.13.18
   H2O + ala-L-asp-L <-> L-Alanine + L-Aspartate  (cytosol)
   Genes: AMS64_RS18055 or AMS64_RS02355 or AMS64_RS09540 or AMS64_RS19310 or (AMS64_RS11645 and AMS64_RS11640) or AMS64_RS14730

144. aminopeptidase, EC 3.4.13.18
   H2O + Ala-His <-> L-Alanine + L-Histidine  (cytosol)
   Genes: AMS64_RS18055 or AMS64_RS02355 or AMS64_RS09540 or AMS64_RS19310 or (AMS64_RS11645 and AMS64_RS11640) or AMS64_RS14730

145. methionyl aminopeptidase
   H2O + H+ + met-L-ala-L <-> L-Alanine + L-Methionine  (cytosol)
   Genes: AMS64_RS18055 or AMS64_RS02355 or AMS64_RS09540 or AMS64_RS19310 or (AMS64_RS11645 and AMS64_RS11640) or AMS64_RS14730

146. aminopeptidase, EC 3.4.13.18
   H2O + Gly-Met <-> Glycine + L-Methionine  (cytosol)
   Genes: AMS64_RS18055 or AMS64_RS02355 or AMS64_RS09540 or AMS64_RS19310 or (AMS64_RS11645 and AMS64_RS11640) or AMS64_RS14730

147. Gly-Leu aminopeptidase, EC 3.4.11.2
   H2O + Gly-Leu <-> Glycine + L-Leucine  (cytosol)
   Genes: AMS64_RS18055 or AMS64_RS02355 or AMS64_RS09540 or AMS64_RS19310 or (AMS64_RS11645 and AMS64_RS11640) or AMS64_RS14730

148. methionyl aminopeptidase
   H2O + gly-asn-L <-> Glycine + L-Asparagine  (cytosol)
   Genes: AMS64_RS18055 or AMS64_RS02355 or AMS64_RS09540 or AMS64_RS19310 or (AMS64_RS11645 and AMS64_RS11640) or AMS64_RS14730

149. L-phenylalanine,tetrahydrobiopterin:oxygen oxidoreductase(4-hydroxylating), EC 1.14.16.1
   O2 + L-Phenylalanine + Tetrahydrobiopterin -> L-Tyrosine + 4a-Hydroxytetrahydrobiopterin  (cytosol)
   Genes: AMS64_RS08020

150. 4a-hydroxytetrahydrobiopterin hydro-lyase, EC 4.2.1.96
   4a-Hydroxytetrahydrobiopterin <-> H2O + Dihydrobiopterin  (cytosol)
   Genes: AMS64_RS08025

151. isopentadecanoyl-lipoteichoic acid synthesis (n=24), linked, glucose substituted, EC 2.4.1.52
   24 UDP-glucose + Isopentadecanoyllipoteichoic acid (n=24), linked, unsubstituted <-> 24 UDP + Isopentadecanoyllipoteichoic acid (n=24), linked, glucose substituted  (cytosol)
   Genes: AMS64_RS16575

152. 4-methyl-pentanoyl-ACP:malonyl-[acyl-carrier-protein] C-acyltransferase (decarboxylating), EC 2.3.1.0
   Malonyl-acyl-carrierprotein- + 4-methyl-pentanoyl-ACP -> CO2 + ACP + 6-methyl-3-oxo-heptanoyl-ACP  (cytosol)
   Genes: AMS64_RS17205 and AMS64_RS09820 and AMS64_RS18705 and AMS64_RS09840

153. 6-methyl-3-oxo-heptanoyl-ACP:NADP+ oxidoreductase, EC 1.1.1.0
   NADPH + H+ + 6-methyl-3-oxo-heptanoyl-ACP <-> NADP + 6-methyl-3-hydroxy-heptanoyl-ACP  (cytosol)
   Genes: AMS64_RS19945 and AMS64_RS15950 and AMS64_RS09830 and AMS64_RS04075 and AMS64_RS09685

154. 2-Acetolactate carboxy-lyase, EC 4.1.1.5
   H+ + ALCTT -> CO2 + ACTN  (cytosol)
   Genes: AMS64_RS17825

155. NAD kinase (dTTP), EC 2.7.1.23
   NAD + TTP <-> NADP + H+ + dTDP  (cytosol)
   Genes: AMS64_RS16520

156. palmitoyl-lipoteichoic acid synthesis (n=24), linked, N-acetylglucosamine substituted, EC 2.7.8.-
   24 UDP-N-acetylglucosamine + Palmitoyllipoteichoic acid (n=24), linked, unsubstituted <-> 24 UDP + Palmitoyllipoteichoic acid (n=24), linked, N-acetyl-D-glucosamine  (cytosol)
   Genes: AMS64_RS16595

157. methionyl aminopeptidase
   H2O + gly-pro-L -> Glycine + L-Proline  (cytosol)
   Genes: AMS64_RS18055 or AMS64_RS02355 or AMS64_RS09540 or AMS64_RS19310 or (AMS64_RS11645 and AMS64_RS11640) or AMS64_RS14730

158. (S)-2-methylbutanoyl-CoA:oxygen 2,3-oxidoreductase, EC 1.3.99.2
   O2 + 2 2-Methylbutyryl-CoA -> 2 H2O + 2 Tiglyl-CoA  (cytosol)
   Genes: AMS64_RS13695 and AMS64_RS13570

159. FACOAL150(anteiso), EC 6.2.1.3
   ATP + CoA + fa4 -> PPi + AMP + fa4coa  (cytosol)
   Genes: AMS64_RS08065 and AMS64_RS19980 and AMS64_RS09160 and AMS64_RS06450

160. 6-methyl-heptanoyl-ACP:malonyl-[acyl-carrier-protein] C-acyltransferase (decarboxylating), EC 2.3.1.0
   Malonyl-acyl-carrierprotein- + 6-methyl-heptanoyl-ACP -> CO2 + ACP + 8-methyl-3-oxo-nonanoyl-ACP  (cytosol)
   Genes: AMS64_RS17205 and AMS64_RS09820 and AMS64_RS18705 and AMS64_RS09840

161. 8-methyl-3-oxo-nonanoyl-ACP:NADP+ oxidoreductase, EC 1.1.1.0
   NADPH + H+ + 8-methyl-3-oxo-nonanoyl-ACP <-> NADP + 8-methyl-3-hydroxy-nonanoyl-ACP  (cytosol)
   Genes: AMS64_RS19945 and AMS64_RS15950 and AMS64_RS09830 and AMS64_RS04075 and AMS64_RS09685

162. pyruvate ferredoxin oxidoreductase, EC 1.2.7.1
   CO2 + Acetyl-CoA + H+ + Reducedferredoxin <-> CoA + Pyruvate + Oxidizedferredoxin  (cytosol)
   Genes: AMS64_RS16220

163. 2-Acetolactate pyruvate-lyase (carboxylating), EC 2.2.1.6
   TPP + ALCTT <-> Pyruvate + 2-Hydroxyethyl-ThPP  (cytosol)
   Genes: (AMS64_RS22505 and AMS64_RS22500 and AMS64_RS19675 and AMS64_RS19670) or AMS64_RS17820

164. (S)-2-Aceto-2-hydroxybutanoate pyruvate-lyase (carboxylating), EC 2.2.1.6
   2-Oxobutyrate + 2-Hydroxyethyl-ThPP <-> TPP + 2-Aceto-2-hydroxybutanoate  (cytosol)
   Genes: AMS64_RS22505 and AMS64_RS22500 and AMS64_RS19675 and AMS64_RS19670

165. anteisopentadecanoyl-lipoteichoic acid synthesis (n=24), linked, N-acetylglucosamine substituted, EC 2.7.8.-
   24 UDP-N-acetylglucosamine + Anteisopentadecanoyllipoteichoic acid (n=24), linked, unsubstituted <-> 24 UDP + Anteisopentadecanoyllipoteichoic acid (n=24), linked, N-acetyl-D-glucosamine  (cytosol)
   Genes: AMS64_RS16595

166. NCAIR synthetase and NCAIR mutase
   ATP + H2CO3 + AIR -> ADP + Phosphate + H+ + 5'-Phosphoribosyl-4-carboxy-5-aminoimidazole  (cytosol)
   Genes: AMS64_RS00170 and AMS64_RS22330 and AMS64_RS00165

167. 4-amino-5-hydroxymethyl-2-methylpyrimidine synthetase
   H2O + AIR <-> 0.5 O2 + Phosphate + H+ + Glycolaldehyde + Toxopyrimidine  (cytosol)
   Genes: AMS64_RS21175

168. Acetyl-CoA:carbon-dioxide ligase (ADP-forming), EC 6.4.1.2
   Acetyl-CoA + Carboxybiotin-carboxyl-carrier protein -> Malonyl-CoA + Holo-[carboxylase]  (cytosol)
   Genes: AMS64_RS11540 and AMS64_RS17970

169. guanylate kinase (GMP:dATP)
   H+ + dATP + GMP <-> GDP + dADP  (cytosol)
   Genes: AMS64_RS00250 and AMS64_RS00255

170. RNA transcription
   -> RNA transcription  (cytosol)
   Genes: AMS64_RS21750 and AMS64_RS04220 and AMS64_RS21755 and AMS64_RS00455 and AMS64_RS08620 and AMS64_RS02085 and AMS64_RS20275 and AMS64_RS19840 and AMS64_RS18785 and AMS64_RS05510

171. anteisoheptadecanoyl-lipoteichoic acid synthesis (n=24), linked, glucose substituted, EC 2.4.1.52
   24 UDP-glucose + Anteisoheptadecanoyllipoteichoic acid (n=24), linked, unsubstituted <-> 24 UDP + Anteisoheptadecanoyllipoteichoic acid (n=24), linked, glucose substituted  (cytosol)
   Genes: AMS64_RS16575

172. Ferrocytochrome-c:oxygen oxidoreductase, EC 1.7.2.1, 1.9.3.1
   O2 + 4 H+ + 4 Cytochrome c2+ <-> 2 H2O + 4 Cytochrome c3+  (cytosol)
   Genes: AMS64_RS09500 or AMS64_RS09505 or AMS64_RS09510 or AMS64_RS09515

173. aldehyde dehydrogenase (aminoacetaldehyde, NAD)
   H2O + NAD + Aminoacetaldehyde -> NADH + Glycine + 2 H+  (cytosol)
   Genes: AMS64_RS17560 and AMS64_RS22460 and AMS64_RS12930

174. aminopeptidase, EC 3.4.13.18
   H2O + Ala-Leu -> L-Alanine + L-Leucine  (cytosol)
   Genes: AMS64_RS18055 or AMS64_RS02355 or AMS64_RS09540 or AMS64_RS19310 or (AMS64_RS11645 and AMS64_RS11640) or AMS64_RS14730

175. myristoyl-lipoteichoic acid synthesis (n=24), linked, glucose substituted, EC 2.4.1.52
   24 UDP-glucose + Myristoyllipoteichoic acid (n=24), linked, unsubstituted <-> 24 UDP + Myristoyllipoteichoic acid (n=24), linked, glucose substituted  (cytosol)
   Genes: AMS64_RS16575

176. FACOAL170(anteiso), EC 6.2.1.3
   ATP + CoA + fa12 -> PPi + AMP + fa12coa  (cytosol)
   Genes: AMS64_RS08065 and AMS64_RS19980 and AMS64_RS09160 and AMS64_RS06450

177. 2-octaprenyl-6-methoxyphenol hydroxylase
   O2 + 2-Octaprenyl-6-methoxyphenol -> H2O + 2-Octaprenyl-6-methoxy-1,4-benzoquinone  (cytosol)
   Genes: AMS64_RS14995

178. Protein biosynthesis
   -> Protein biosynthesis  (cytosol)
   Genes: AMS64_RS06105 and AMS64_RS22360 and AMS64_RS20025 and AMS64_RS21720 and AMS64_RS20285 and AMS64_RS09850 and AMS64_RS05120 and AMS64_RS00210 and AMS64_RS01165 and AMS64_RS02030 and AMS64_RS21760 and AMS64_RS01170 and AMS64_RS20215 and AMS64_RS17835 and AMS64_RS01990 and AMS64_RS02045 and AMS64_RS02015 and AMS64_RS19195 and AMS64_RS01980 and AMS64_RS19200 and AMS64_RS20200 and AMS64_RS06245 and AMS64_RS01785 and AMS64_RS01985 and AMS64_RS21770 and AMS64_RS02040 and AMS64_RS02075 and AMS64_RS16285 and AMS64_RS11905 and AMS64_RS02345 and AMS64_RS19825 and AMS64_RS12800 and AMS64_RS18050 and AMS64_RS02000 and AMS64_RS02925 and AMS64_RS17745 and AMS64_RS02025 and AMS64_RS02070 and AMS64_RS20035 and AMS64_RS09565 and AMS64_RS00450 and AMS64_RS02090 and AMS64_RS01965 and AMS64_RS01555 and AMS64_RS00880 and AMS64_RS01960 and AMS64_RS02295 and AMS64_RS20270 and AMS64_RS09570 and AMS64_RS09355 and AMS64_RS11145 and AMS64_RS09345 and AMS64_RS18765 and AMS64_RS02055 and AMS64_RS02050 and AMS64_RS02080 and AMS64_RS20030 and AMS64_RS02920 and AMS64_RS02035 and AMS64_RS09350 and AMS64_RS02060 and AMS64_RS01970 and AMS64_RS02010 and AMS64_RS09340 and AMS64_RS03600 and AMS64_RS06640 and AMS64_RS01975 and AMS64_RS09330 and AMS64_RS11610 and AMS64_RS02005 and AMS64_RS21765 and AMS64_RS19390 and AMS64_RS09210 and AMS64_RS21715 and AMS64_RS00885 and AMS64_RS01995 and AMS64_RS02020

179. 12-methyl-tridecanoyl-ACP:malonyl-[acyl-carrier-protein] C-acyltransferase (decarboxylating), EC 2.3.1.0
   Malonyl-acyl-carrierprotein- + 12-methyl-tridecanoyl-ACP -> CO2 + ACP + 14-methyl-3-oxo-pentadecanoyl-ACP  (cytosol)
   Genes: AMS64_RS17205 and AMS64_RS18705 and AMS64_RS09820 and AMS64_RS09840

180. 14-methyl-3-oxo-pentadecanoyl-ACP:NADP+ oxidoreductase, EC 1.1.1.0
   NADPH + H+ + 14-methyl-3-oxo-pentadecanoyl-ACP <-> NADP + 14-methyl-3-hydroxy-pentadecanoyl-ACP  (cytosol)
   Genes: AMS64_RS19945 and AMS64_RS15950 and AMS64_RS09830 and AMS64_RS04075 and AMS64_RS09685

181. Adenosine 3',5'-bisphosphate 3'-phosphohydrolase, EC 3.1.3.7
   H2O + Adenosine 3-5-bisphosphate -> Phosphate + AMP  (cytosol)
   Genes: AMS64_RS20705 and AMS64_RS07650 and AMS64_RS05530

182. Poly(glycerol-phosphate) alpha-glucosyltransferase, EC 2.4.1.52
   45 UDP-glucose + Prenol-45n teichoic acid <-> 45 UDP + Prenol-45n teichoic acid-glucose substituted  (cytosol)
   Genes: AMS64_RS16575

183. acyl-CoA dehydrogenase (decanoyl-CoA)
   NADH + H+ + (2E)-Decenoyl-CoA -> NAD + Decanoyl-CoA  (cytosol)
   Genes: AMS64_RS13695 and AMS64_RS13570

184. anteisopentadecanoyl-lipoteichoic acid synthesis (n=24), linked, glucose substituted, EC 2.4.1.52
   24 UDP-glucose + Anteisopentadecanoyllipoteichoic acid (n=24), linked, unsubstituted <-> 24 UDP + Anteisopentadecanoyllipoteichoic acid (n=24), linked, glucose substituted  (cytosol)
   Genes: AMS64_RS16575

185. ATP:D-fructose 6-phosphotransferase, EC 2.7.1.1, 2.7.1.4
   ATP + D-Fructose <-> ADP + H+ + D-fructose-6-phosphate  (cytosol)
   Genes: AMS64_RS16495

186. D-mannose-6-phosphate aldose-ketose-isomerase, EC 5.3.1.8
   D-mannose-6-phosphate <-> D-fructose-6-phosphate  (cytosol)
   Genes: (AMS64_RS12875 and AMS64_RS09270) or AMS64_RS09245

187. D-glucose-6-phosphate aldose-ketose-isomerase, EC 5.3.1.9
   D-glucose-6-phosphate <-> D-fructose-6-phosphate  (cytosol)
   Genes: AMS64_RS01015

188. 2-Acetolactate methylmutase, EC 5.4.99.3
   ALCTT <-> 2-Oxo-3-hydroxyisovalerate  (cytosol)
   Genes: AMS64_RS01010

189. 3-Oxooctodecanoyl-ACP:malonyl-[acyl-carrier-protein] C-acyltransferase (decarboxylating), EC 2.3.1.0
   hexadecanoyl-acp + Malonyl-acyl-carrierprotein- -> CO2 + ACP + 3-Oxooctodecanoyl-ACP  (cytosol)
   Genes: AMS64_RS17205 and AMS64_RS18705 and AMS64_RS09820 and AMS64_RS09840

190. 3-Hydroxyoctodecanoyl-ACP:NADP+ oxidoreductase, EC 1.1.1.0
   NADPH + H+ + 3-Oxooctodecanoyl-ACP <-> NADP + 3-Hydroxyoctodecanoyl-ACP  (cytosol)
   Genes: AMS64_RS19945 and AMS64_RS15950 and AMS64_RS09830 and AMS64_RS04075 and AMS64_RS09685

191. isopentadecanoyl-lipoteichoic acid synthesis (n=24), linked, N-acetylglucosamine substituted, EC 2.7.8.-
   24 UDP-N-acetylglucosamine + Isopentadecanoyllipoteichoic acid (n=24), linked, unsubstituted <-> 24 UDP + Isopentadecanoyllipoteichoic acid (n=24), linked, N-acetyl-D-glucosamine  (cytosol)
   Genes: AMS64_RS16595

192. rxn04132
   H2O + 5-Hydroxyisourate -> CO2 + H+ + (R)-Allantoin  (cytosol)

193. isoheptadecanoyl-lipoteichoic acid synthesis (n=24), linked, N-acetylglucosamine substituted, EC 2.7.8.-
   24 UDP-N-acetylglucosamine + Isoheptadecanoyllipoteichoic acid (n=24), linked, unsubstituted <-> 24 UDP + Isoheptadecanoyllipoteichoic acid (n=24), linked, N-acetyl-D-glucosamine  (cytosol)
   Genes: AMS64_RS16595

194. FACOAL140(ISO), EC 6.2.1.3
   ATP + CoA + fa1 -> PPi + AMP + fa1coa  (cytosol)
   Genes: AMS64_RS08065 and AMS64_RS19980 and AMS64_RS09160 and AMS64_RS06450

195. isotetradecanoyl-lipoteichoic acid synthesis (n=24), linked, glucose substituted, EC 2.4.1.52
   24 UDP-glucose + Isotetradecanoyllipoteichoic acid (n=24), linked, unsubstituted <-> 24 UDP + Isotetradecanoyllipoteichoic acid (n=24), linked, glucose substituted  (cytosol)
   Genes: AMS64_RS16575

196. beta-glucosidase (methyl-alpha-D-glucoside), EC 3.2.1.21
   H2O + alpha-Methyl-D-glucoside <-> D-Glucose + Methanol  (cytosol)
   Genes: AMS64_RS08135

197. beta-glucosidase, EC 3.2.1.21
   H2O + beta-Methylglucoside <-> D-Glucose + Methanol  (cytosol)
   Genes: AMS64_RS08135

198. Glycerone phosphate phosphohydrolase (alkaline optimum), EC 3.1.3.1, 3.1.3.2
   H2O + Glycerone-phosphate -> Phosphate + Glycerone  (cytosol)
   Genes: AMS64_RS15335 and AMS64_RS15340

199. glycerol-3-phosphate: acyl-coa acyltransferase (16:0), EC 2.3.1.15
   H+ + Glycerol-3-phosphate + Palmitoyl-CoA -> CoA + 1-hexadecanoyl-sn-glycerol 3-phosphate  (cytosol)
   Genes: AMS64_RS01240 or (AMS64_RS09845 and AMS64_RS03455)

200. palmitoyl-1-acylglycerol-3-phosphate O-acyltransferase, EC 2.3.1.51
   Palmitoyl-CoA + 1-hexadecanoyl-sn-glycerol 3-phosphate -> CoA + 1,2-dihexadecanoyl-sn-glycerol 3-phosphate  (cytosol)
   Genes: AMS64_RS04110

201. FACOAL170(ISO), EC 6.2.1.3
   ATP + CoA + fa11 -> PPi + AMP + fa11coa  (cytosol)
   Genes: AMS64_RS08065 and AMS64_RS19980 and AMS64_RS09160 and AMS64_RS06450

202. isohexadecanoyl-lipoteichoic acid synthesis (n=24), linked, glucose substituted, EC 2.4.1.52
   24 UDP-glucose + Isohexadecanoyllipoteichoic acid (n=24), linked, unsubstituted <-> 24 UDP + Isohexadecanoyllipoteichoic acid (n=24), linked, glucose substituted  (cytosol)
   Genes: AMS64_RS16575

203. isoheptadecanoyl-lipoteichoic acid synthesis (n=24), linked, glucose substituted, EC 2.4.1.52
   24 UDP-glucose + Isoheptadecanoyllipoteichoic acid (n=24), linked, unsubstituted <-> 24 UDP + Isoheptadecanoyllipoteichoic acid (n=24), linked, glucose substituted  (cytosol)
   Genes: AMS64_RS16575

204. stearoyl-lipoteichoic acid synthesis (n=24), linked, N-acetylglucosamine substituted, EC 2.7.8.-
   24 UDP-N-acetylglucosamine + Stearoyllipoteichoic acid (n=24), linked, unsubstituted <-> 24 UDP + Stearoyllipoteichoic acid (n=24), linked, N-acetyl-D-glucosamine  (cytosol)
   Genes: AMS64_RS16595

205. FACOAL150(ISO), EC 6.2.1.3
   ATP + CoA + fa3 -> PPi + AMP + fa3coa  (cytosol)
   Genes: AMS64_RS08065 and AMS64_RS19980 and AMS64_RS09160 and AMS64_RS06450

206. Dihydrolipoamide:NAD+ oxidoreductase, EC 1.8.1.4
   NAD + Dihydrolipoamide <-> NADH + H+ + Lipoamide  (cytosol)
   Genes: AMS64_RS03380 or AMS64_RS03380

207. isohexadecanoyl-lipoteichoic acid synthesis (n=24), linked, N-acetylglucosamine substituted, EC 2.7.8.-
   24 UDP-N-acetylglucosamine + Isohexadecanoyllipoteichoic acid (n=24), linked, unsubstituted <-> 24 UDP + Isohexadecanoyllipoteichoic acid (n=24), linked, N-acetyl-D-glucosamine  (cytosol)
   Genes: AMS64_RS16595

208. 6-phospho-beta-D-glucosyl-(1->4)-D-glucose 6-phosphoglucohydrolase, EC 3.2.1.86
   H2O + cellobiose 6-phoshate -> D-Glucose + D-glucose-6-phosphate  (cytosol)
   Genes: AMS64_RS08135

209. 1,4-alpha-glucan-branching enzyme
   Phosphate + Glycogen <-> Glucose-1-phosphate + glycogen(n-1)  (cytosol)
   Genes: AMS64_RS08175

210. acyl-CoA dehydrogenase (dodecanoyl-CoA)
   NADH + H+ + (2E)-Dodecenoyl-CoA -> NAD + Lauroyl-CoA  (cytosol)
   Genes: AMS64_RS13695 and AMS64_RS13570

211. rxn04133
   H2O + 5-Hydroxyisourate -> CO2 + H+ + Allantoin  (cytosol)

212. 8-methyl-nonanoyl-ACP:malonyl-[acyl-carrier-protein] C-acyltransferase (decarboxylating), EC 2.3.1.0
   Malonyl-acyl-carrierprotein- + 8-methyl-nonanoyl-ACP -> CO2 + ACP + 10-methyl-3-oxo-undecanoyl-ACP  (cytosol)
   Genes: AMS64_RS17205 and AMS64_RS18705 and AMS64_RS09820 and AMS64_RS09840

213. 10-methyl-3-oxo-undecanoyl-ACP:NADP+ oxidoreductase, EC 1.1.1.0
   NADPH + H+ + 10-methyl-3-oxo-undecanoyl-ACP <-> NADP + 10-methyl-3-hydroxy-undecanoyl-ACP  (cytosol)
   Genes: AMS64_RS19945 and AMS64_RS15950 and AMS64_RS09830 and AMS64_RS04075 and AMS64_RS09685

214. stearoyl-lipoteichoic acid synthesis (n=24), linked, glucose substituted, EC 2.4.1.52
   24 UDP-glucose + Stearoyllipoteichoic acid (n=24), linked, unsubstituted <-> 24 UDP + Stearoyllipoteichoic acid (n=24), linked, glucose substituted  (cytosol)
   Genes: AMS64_RS16575

215. myristoyl-lipoteichoic acid synthesis (n=24), linked, N-acetylglucosamine substituted, EC 2.7.8.-
   24 UDP-N-acetylglucosamine + Myristoyllipoteichoic acid (n=24), linked, unsubstituted <-> 24 UDP + Myristoyllipoteichoic acid (n=24), linked, N-acetyl-D-glucosamine  (cytosol)
   Genes: AMS64_RS16595

216. protein-dithiol:NADP+ oxidoreductase, EC 1.8.1.8
   NADP + Protein dithiol <-> NADPH + H+ + Protein disulfide  (cytosol)
   Genes: AMS64_RS05435

217. Cystathionine L-homocysteine-lyase (deaminating), EC 4.4.1.8
   H2O + Cystathionine -> NH3 + Pyruvate + Homocysteine  (cytosol)
   Genes: AMS64_RS06915

218. isotetradecanoyl-lipoteichoic acid synthesis (n=24), linked, N-acetylglucosamine substituted, EC 2.7.8.-
   24 UDP-N-acetylglucosamine + Isotetradecanoyllipoteichoic acid (n=24), linked, unsubstituted <-> 24 UDP + Isotetradecanoyllipoteichoic acid (n=24), linked, N-acetyl-D-glucosamine  (cytosol)
   Genes: AMS64_RS16595

219. 10-methyl-undecanoyl-ACP:malonyl-[acyl-carrier-protein] C-acyltransferase (decarboxylating), EC 2.3.1.0
   Malonyl-acyl-carrierprotein- + 10-methyl-undecanoyl-ACP -> CO2 + ACP + 12-methyl-3-oxo-tridecanoyl-ACP  (cytosol)
   Genes: AMS64_RS17205 and AMS64_RS09820 and AMS64_RS18705 and AMS64_RS09840

220. 12-methyl-3-oxo-tridecanoyl-ACP:NADP+ oxidoreductase, EC 1.1.1.0
   NADPH + H+ + 12-methyl-3-oxo-tridecanoyl-ACP <-> NADP + 12-methyl-3-hydroxy-tridecanoyl-ACP  (cytosol)
   Genes: AMS64_RS19945 and AMS64_RS15950 and AMS64_RS09830 and AMS64_RS04075 and AMS64_RS09685

221. Methyltransferase, EC 2.1.1.-
   S-Adenosyl-L-methionine + Tetrahydropteroyltri-L-glutamate -> S-Adenosyl-homocysteine + H+ + 5-Methyltetrahydropteroyltri-L-glutamate  (cytosol)
   Genes: AMS64_RS08120

222. peptide-methionine:thioredoxin-disulfide S-oxidoreductase, EC 1.8.4.12
   H2O + trdox + Peptide-L-methionine <-> trdrd + Peptide-L-methionine (R)-S-oxide  (cytosol)
   Genes: AMS64_RS04655

223. hydrogen peroxide reductase (thioredoxin), EC 1.11.1.-
   H2O2 + trdrd -> 2 H2O + trdox  (cytosol)
   Genes: AMS64_RS14760 and AMS64_RS00770 and AMS64_RS08185

224. S-Adenosyl-L-methionine hydrolase, EC 3.3.1.2
   H+ + 5-Methylthioadenosine + L-Homoserine -> H2O + S-Adenosyl-L-methionine  (cytosol)

225. Spermidine synthase
   S-Adenosyl-L-methionine + Putrescine -> CO2 + 5-Methylthioadenosine + Spermidine  (cytosol)